1440772.3 (emmamglass/Bacterial_Pathogens_GENRE_Database): Synthesis and degradation of ketone bodies
Organism: Streptococcus pyogenes STAB901
3 reactions and 3 genes.
The model file names no subsystems; reactions are grouped by the subsystem or pathway that their identifiers have in BiGG, VMH, KEGG or MetaCyc, so a group may be only a fragment of its pathway.
Gene identifiers with a prefix, such as spyo:STAB901_06765, appear to be sequence matches in KEGG and can belong to other species.

- (R)-3-Hydroxybutanoate + NAD <=> Acetoacetate + NADH + H+ in the cytosol. 3-Hydroxybutanoate:Nad+ Oxidoreductase, Glyoxysome (EC 1.1.1.30), encoded by spyo:STAB901_06765.
- Acetoacetate + Succinyl-CoA <=> Succinate + Acetoacetyl-CoA in the cytosol. Succinyl-Coa:Acetoacetate Coa-Transferase (EC 2.8.3.5), encoded by bfv:C628_06315.
- H2O + Acetyl-CoA + Acetoacetyl-CoA => CoA + H+ + HMG-CoA in the cytosol. Hydroxymethylglutaryl Coa Synthase, Mitochondrial (EC 2.3.3.10, 4.1.3.5), encoded by spyo:STAB901_03700.

Genes: spyo:STAB901_06765, spyo:STAB901_03700, bfv:C628_06315